AGORA2 Pseudomonas fluorescens WH6: Butanoate metabolism
Organism: Pseudomonas fluorescens WH6
12 reactions and 16 genes.
Reactions are grouped by the subsystem they have in other AGORA2 strains.

1. (R)-3-Hydroxybutanoate:NAD+ oxidoreductase (BDH), EC 1.1.1.30
   (R)-3-hydroxybutyrate + NAD+ <-> Acetoacetate + H+ + NADH  (cytoplasm)
   Genes: PFWH6_RS10795 or PFWH6_RS15775

2. R R butanediol dehydrogenase (BTDD_RR), EC 1.1.1.4
   R R 2 3 Butanediol + NAD+ <-> (R)-Acetoin + H+ + NADH  (cytoplasm)
   Genes: PFWH6_RS00900

3. acetoin dehydrogenase complex (ACTNDH), EC 2.3.1.190
   (R)-Acetoin + CoA + NAD+ <-> Acetaldehyde + Acetyl-CoA + H+ + NADH  (cytoplasm)
   Genes: unknown gene and PFWH6_RS11565 and PFWH6_RS11560 and PFWH6_RS11555

4. glutaryl-CoA dehydrogenase (GLUTCOADH2), EC 1.3.8.6
   FAD + glutaryl-CoA(5-) + H+ -> crotonoyl-CoA(4-) + CO2 + FADH2  (cytoplasm)

5. acyl-CoA dehydrogenase (butanoyl-CoA) (ACOAD1), EC 1.3.8.1
   crotonoyl-CoA(4-) + H+ + NADH <-> Butanoyl-CoA + NAD+  (cytoplasm)
   Genes: PFWH6_RS04105 or PFWH6_RS08740 or PFWH6_RS15595 or PFWH6_RS13255 or PFWH6_RS13265

6. acyl-CoA dehydrogenase (butanoyl-CoA) (ACOAD1fi)
   Butanoyl-CoA + FAD -> crotonoyl-CoA(4-) + FADH2  (cytoplasm)
   Genes: PFWH6_RS17695

7. Hydroxymethylglutaryl-CoA lyase (HMGL), EC 4.1.3.4
   Hydroxymethylglutaryl-CoA -> Acetoacetate + Acetyl-CoA  (cytoplasm)

8. malate decarboxylating oxidoreductase (decarboxylating) (MALDDH), EC 1.1.1.83
   D-Malate + NAD+ -> CO2 + NADH + Pyruvate  (cytoplasm)
   Genes: PFWH6_RS18350 and PFWH6_RS18350

9. acetoacetyl-CoA reductase reversible (PHPB2i)
   Acetoacetyl-CoA + H+ + NADPH -> (S)-3-hydroxybutanoyl-CoA(4-) + NADP+  (cytoplasm)
   Genes: PFWH6_RS26365

10. (S)-3-Hydroxybutanoyl-coa[c] 3-epimerase (3HBCOAE), EC 5.1.2.3
   (S)-3-hydroxybutanoyl-CoA(4-) <-> (R)-3-hydroxybutanoyl-CoA(4-)  (cytoplasm)
   Genes: PFWH6_RS21445

11. (S,S)-Butane-2,3-diol:NAD+ oxidoreductase (SBTDOX), EC 1.1.1.76
   (S,S)-2,3-Butanediol + NAD+ <-> (S)-Acetoin + H+ + NADH  (cytoplasm)
   Genes: PFWH6_RS00900

12. succinate-semialdehyde dehydrogenase (NAD), reversible (SSALxr), EC 1.2.1.16, 1.2.1.24
   H2O + NAD+ + Succinic semialdehyde <-> 2 H+ + NADH + Succinate  (cytoplasm)
   Genes: PFWH6_RS10060